One subsystem of JX_bin_15_pep (JianfengLiu1/Biohydrogen_GEMs_iMeta), a genome-scale metabolic model of an organism or community that the file does not name: 30 reactions and 21 genes.
The model file names no subsystems; reactions are grouped by the subsystem or pathway that their identifiers have in BiGG, VMH, KEGG or MetaCyc, so a group may be only a fragment of its pathway.

1. Acetyl-CoA:acetoacetyl-CoA transferase, EC 2.8.3.8, 2.8.3.9
   Acetoacetate + Acetyl-CoA -> Acetoacetyl-CoA + Acetate  (cytosol)
   Genes: JX_bin_15_GM000863 and JX_bin_15_GM000864

2. Aldehyde dehydrogenase (phenylacetaldehyde, NAD), EC 1.2.1.39, 1.2.1.5
   H2O + Nicotinamide adenine dinucleotide + Phenylacetaldehyde <-> 2 H+ + Nicotinamide adenine dinucleotide - reduced + Phenylacetic acid  (cytosol)
   Genes: JX_bin_15_GM000517 or JX_bin_15_GM000793

3. Aldehyde dehydrogenase (propanal, NADP)
   H2O + Nicotinamide adenine dinucleotide phosphate + Propanal -> 2 H+ + Nicotinamide adenine dinucleotide phosphate - reduced + Propionate (n-C3:0)  (cytosol)
   Genes: JX_bin_15_GM000793

4. Propionate kinase, EC 2.7.2.15
   ADP + Propanoyl phosphate <-> ATP + Propionate (n-C3:0)  (cytosol)
   Genes: JX_bin_15_GM001353

5. Aldehyde dehydrogenase (butanal, NAD)
   Butanal + H2O + Nicotinamide adenine dinucleotide -> Butyrate (n-C4:0) + 2 H+ + Nicotinamide adenine dinucleotide - reduced  (cytosol)
   Genes: JX_bin_15_GM000517

6. Acetyl-CoA:butyrate-CoA transferase, EC 2.8.3.8
   Acetyl-CoA + Butyrate (n-C4:0) -> Acetate + Butanoyl-CoA  (cytosol)
   Genes: JX_bin_15_GM000864 or (JX_bin_15_GM000863 and JX_bin_15_GM000864)

7. N-acetylmannosamine 6-phosphate epimerase, EC 5.1.3.9
   N-Acetyl-D-mannosamine 6-phosphate <-> N-Acetyl-D-glucosamine 6-phosphate  (cytosol)

8. Arginine deiminase, EC 3.5.3.6
   L-Arginine + H2O -> L-Citrulline + Ammonium  (cytosol)
   Genes: JX_bin_15_GM000848

9. 3,5-cyclic-nucleotide phosphodiesterase
   Cyclic diguanosine monophosphate + H2O -> 5-Phosphoguanylyl(3->5)guanosine + H+  (cytosol)
   Genes: JX_bin_15_GM000892 or JX_bin_15_GM000978

10. 2,3-diaminopropionate amonnia lyase, EC 4.3.1.15
   2,3-diaminopropionate + H2O + H+ -> 2 Ammonium + Pyruvate  (cytosol)

11. D-fructose 1-phosphate phosphatase
   D-Fructose 1-phosphate + H2O -> D-Fructose + Phosphate  (cytosol)
   Genes: JX_bin_15_GM000283

12. Fructose-1-phosphate kinase, EC 2.7.1.56
   ATP + D-Fructose 1-phosphate -> ADP + D-Fructose 1,6-bisphosphate + H+  (cytosol)
   Genes: JX_bin_15_GM000821

13. Glycolate oxidase
   Glycolate + Menaquinone 8 -> Glyoxylate + Menaquinol 8  (cytosol)
   Genes: JX_bin_15_GM000057

14. Glycerol kinase, EC 2.7.1.30
   ATP + Glycerol -> ADP + Glycerol 3-phosphate + H+  (cytosol)
   Genes: JX_bin_15_GM000809

15. Glycerol-3-phosphate dehydrogenase (NADP), EC 1.1.1.94
   Glycerol 3-phosphate + Nicotinamide adenine dinucleotide phosphate <-> Dihydroxyacetone phosphate + H+ + Nicotinamide adenine dinucleotide phosphate - reduced  (cytosol)
   Genes: JX_bin_15_GM000681

16. Lactaldehyde dehydrogenase, EC 1.2.1.22
   H2O + L-Lactaldehyde + Nicotinamide adenine dinucleotide -> 2 H+ + L-Lactate + Nicotinamide adenine dinucleotide - reduced  (cytosol)
   Genes: JX_bin_15_GM000517 or JX_bin_15_GM000574 or JX_bin_15_GM000793

17. Mannitol-1-phosphate 5-dehydrogenase, EC 1.1.1.17
   D-Mannitol 1-phosphate + Nicotinamide adenine dinucleotide <-> D-Fructose 6-phosphate + H+ + Nicotinamide adenine dinucleotide - reduced  (cytosol)

18. D-fructose 6-phosphate phosphatase
   D-Fructose 6-phosphate + H2O -> D-Fructose + Phosphate  (cytosol)
   Genes: JX_bin_15_GM000283

19. Methylmalonyl-CoA mutase
   Succinyl-CoA -> (S)-Methylmalonyl-CoA  (cytosol)

20. Methylmalonyl-CoA decarboxylase, EC 4.1.1.41, 4.1.1.9
   H+ + (S)-Methylmalonyl-CoA -> CO2 + Propanoyl-CoA  (cytosol)

21. Phosphate acetyltransferase, EC 2.3.1.222, 2.3.1.8
   Phosphate + Propanoyl-CoA -> Coenzyme A + Propanoyl phosphate  (cytosol)
   Genes: JX_bin_15_GM000858

22. 2-Oxobutanoate formate lyase, EC 2.3.1.54
   2-Oxobutanoate + Coenzyme A -> Formate + Propanoyl-CoA  (cytosol)
   Genes: JX_bin_15_GM001176 or JX_bin_15_GM001177

23. 3-oxoacid CoA-transferase (Succinyl-CoA: 3-methylbutanoate)
   3-Methylbutanoic acid + Succinyl-CoA <-> Isovaleryl-CoA + Succinate  (cytosol)
   Genes: JX_bin_15_GM000223

24. Phosphoglucomutase, EC 5.4.2.2, 5.4.2.5, 5.4.2.8
   D-Glucose 1-phosphate <-> D-Glucose 6-phosphate  (cytosol)
   Genes: JX_bin_15_GM001117

25. Phosphopentomutase, EC 5.4.2.2, 5.4.2.7
   Alpha-D-Ribose 1-phosphate <-> Alpha-D-Ribose 5-phosphate  (cytosol)
   Genes: JX_bin_15_GM000409

26. Phosphopentomutase 2 (deoxyribose), EC 5.4.2.7
   2-Deoxy-D-ribose 1-phosphate <-> 2-Deoxy-D-ribose 5-phosphate  (cytosol)
   Genes: JX_bin_15_GM000409

27. Deoxyribose-phosphate aldolase, EC 4.1.2.4
   2-Deoxy-D-ribose 5-phosphate -> Acetaldehyde + Glyceraldehyde 3-phosphate  (cytosol)
   Genes: JX_bin_15_GM000656

28. Aldehyde dehydrogenase (acetaldehyde, NAD), EC 1.2.1.3, 1.2.1.5
   Acetaldehyde + H2O + Nicotinamide adenine dinucleotide -> Acetate + 2 H+ + Nicotinamide adenine dinucleotide - reduced  (cytosol)
   Genes: JX_bin_15_GM000517

29. Aldehyde dehydrogenase (acetaldehyde, NADP), EC 1.2.1.-, 1.2.1.4, 1.2.1.5
   Acetaldehyde + H2O + Nicotinamide adenine dinucleotide phosphate -> Acetate + 2 H+ + Nicotinamide adenine dinucleotide phosphate - reduced  (cytosol)
   Genes: JX_bin_15_GM000517 or JX_bin_15_GM000793

30. L(+)-tartrate dehydratase, EC 4.2.1.32
   L-tartrate -> H2O + Oxaloacetate  (cytosol)

Genes: JX_bin_15_GM000863, JX_bin_15_GM000864, JX_bin_15_GM000517, JX_bin_15_GM000793, JX_bin_15_GM000848, JX_bin_15_GM000892, JX_bin_15_GM000978, JX_bin_15_GM000656, JX_bin_15_GM000283, JX_bin_15_GM000821, JX_bin_15_GM000681, JX_bin_15_GM000057, JX_bin_15_GM000809, JX_bin_15_GM000574, JX_bin_15_GM001176, JX_bin_15_GM001177, JX_bin_15_GM000223, JX_bin_15_GM001117, JX_bin_15_GM001353, JX_bin_15_GM000409, JX_bin_15_GM000858

Subsystem: Alternate Carbon Metabolism